Path2Models BMID000000140806: Starch and sucrose metabolism
Organism: Xanthomonas oryzae pv. oryzae (strain PXO99A)
28 reactions and 37 genes.
The model assigns no subsystems; reactions are grouped by the KEGG pathway of their KEGG reaction, so a group may be only a fragment of its pathway. Arrows are two-way because the pipeline did not curate directions.

reaction | equation | compartment | EC | gene rule | PMID
MNXR35757_i: alpha-D-Glucose 6-phosphate ketol-isomerase | beta-D-fructofuranose 6-phosphate(2-) <=> alpha-D-glucose 6-phosphate(2-) | intracellular | 5.3.1.9 | PXO_00687 | -
MNXR34277_i: alpha-D-Glucose 1-phosphate 1,6-phosphomutase | alpha-D-glucose 6-phosphate(2-) <=> alpha-D-glucose 1-phosphate(2-) | intracellular | 5.4.2.10, 5.4.2.2, 5.4.2.5, 5.4.2.6, 5.4.2.8 | PXO_02922 or PXO_03174 | -
MNXR37123_i: UTP:alpha-D-glucose-1-phosphate uridylyltransferase | H(+) + diphosphate(3-) + UDP-D-glucose(2-) <=> H(+) + UTP (3-) + alpha-D-glucose 1-phosphate(2-) | intracellular | 2.7.7.9 | PXO_00897 | -
MNXR39729_i: UDP-glucose glucophosphohydrolase | H2O + UDP-D-glucose(2-) <=> 2 H(+) + UMP(2-) + alpha-D-glucose 1-phosphate(2-) | intracellular | 3.6.1.45, 3.6.1.8, 3.6.1.9 | PXO_01650 | -
MNXR14890_i: ATP:alpha-D-glucose 6-phosphotransferase | H(+) + alpha-D-glucose 6-phosphate(2-) + ADP <=> ATP + alpha-D-glucose | intracellular | 2.7.1.1, 2.7.1.2 | PXO_00609 or PXO_01645 | -
MNXR59493_i: D-Glucoside glucohydrolase | H2O + D-glucoside <=> a primary alcohol + alpha-D-glucose | intracellular | 3.2.1.21 | PXO_00676 or PXO_00680 or PXO_01638 or PXO_03856 or PXO_04104 | -
MNXR14508_i: maltose glucohydrolase | maltose + H2O <=> 2 alpha-D-glucose | intracellular | 3.2.1.20 | PXO_03373 | -
MNXR14892_i: alpha-D-Glucose 6-phosphate phosphohydrolase | H2O + alpha-D-glucose 6-phosphate(2-) <=> phosphate + alpha-D-glucose | intracellular | 3.1.3.9 | PXO_00609 or PXO_01645 | -
MNXR59394_i: UDPglucose:D-glucose-6-phosphate 1-alpha-D-glucosyltransferase | H(+) + UDP + alpha,alpha-trehalose 6-phosphate(2-) <=> alpha-D-glucose 6-phosphate(2-) + UDP-D-glucose(2-) | intracellular | 2.4.1.15 | PXO_04869 | -
MNXR24865_i: UDP-glucose:NAD+ 6-oxidoreductase | H2O + UDP-D-glucose(2-) + 2 NAD(+) <=> 3 H(+) + 2 NADH(2-) + UDP-alpha-D-glucuronate(3-) | intracellular | 1.1.1.22 | PXO_01224 | -
MNXR5459_i: UDP-glucuronate 4-epimerase | UDP-alpha-D-galacturonate <=> UDP-alpha-D-glucuronate(3-) | intracellular | 5.1.3.6 | PXO_02926 | -
MNXR35715_i: Pectin pectylhydrolase | H2O + a pectin <=> methanol + Pectate | intracellular | 3.1.1.11 | PXO_00373 | -
MNXR59302_i: Poly(1,4-alpha-D-galacturonate) galacturonohydrolase | H2O + Pectate <=> alpha-D-galacturonate + Pectate | intracellular | 3.2.1.15, 3.2.1.67 | PXO_00376 | -
MNXR35952_i: ATP:D-fructose 6-phosphotransferase | H(+) + ADP + beta-D-fructofuranose 6-phosphate(2-) <=> beta-D-fructofuranose + ATP | intracellular | 2.7.1.1, 2.7.1.4 | PXO_01230 | -
MNXR59287_i: Sucrose:1,4-alpha-D-glucan 4-alpha-D-glucosyltransferase | sucrose + linear maltodextrin <=> beta-D-fructofuranose + linear maltodextrin | intracellular | 2.4.1.4 | PXO_02416 | -
MNXR59322_i: 1,4-alpha-D-Glucan:1,4-alpha-D-glucan 6-alpha-D-(1,4-alpha-D-glucano)-transferase | linear maltodextrin <=> starch | intracellular | 2.4.1.18 | PXO_03375 or PXO_03669 | -
MNXR14946_i: 1,4-alpha-D-Glucan glucanohydrolase | starch <=> starch + H2O | intracellular | 3.2.1.1 | PXO_03668 | -
MNXR61295_i: R09995 | alpha,alpha-trehalose <=> starch | intracellular | - | PXO_01859 or PXO_03371 or PXO_03372 or PXO_03374 | -
MNXR59801_i: 1,4-alpha-D-Glucan:1,4-alpha-D-glucan 4-alpha-D-glycosyltransferase | maltose <=> D-glucopyranose + linear maltodextrin | intracellular | 2.4.1.25 | PXO_03373 | -
MNXR59368_i: ADP-glucose:1,4-alpha-D-glucan 4-alpha-D-glucosyltransferase | linear maltodextrin + ADP <=> ADP-D-glucose + linear maltodextrin | intracellular | 2.4.1.21 | PXO_03376 | -
MNXR61294_i: alpha-maltose 1-phosphate:(1->4)-alpha-D-glucan 4-alpha-D-maltosyltransferase | linear maltodextrin + phosphate <=> alpha-maltose 1-phosphate + linear maltodextrin | intracellular | 2.4.99.16 | PXO_03667 | -
MNXR5123_i: alpha,alpha-trehalose glucohydrolase | alpha,alpha-trehalose + H2O <=> 2 D-glucopyranose | intracellular | 3.2.1.28 | PXO_04165 | -
MNXR5121_i: Trehalose-6-phosphate phosphohydrolase | H2O + alpha,alpha-trehalose 6-phosphate(2-) <=> alpha,alpha-trehalose + phosphate | intracellular | 3.1.3.12 | PXO_04867 | -
MNXR3648_i: Maltose alpha-D-glucosylmutase | alpha,alpha-trehalose <=> maltose | intracellular | 5.4.99.16, 5.4.99.6 | PXO_03668 | -
MNXR35780_i: 1,4-beta-D-Glucan glucohydrolase | H2O + Cellulose <=> beta-D-glucose + Cellulose | intracellular | 3.2.1.21 | PXO_00676 or PXO_00680 or PXO_01638 or PXO_03856 or PXO_04104 | -
MNXR14507_i: cellobiose glucohydrolase | H2O + cellobiose <=> 2 beta-D-glucose | intracellular | 3.2.1.21 | PXO_00676 or PXO_00680 or PXO_01638 or PXO_03856 or PXO_04104 | -
MNXR35779_i: 1,4-(1,3;1,4)-beta-D-Glucan 4-glucanohydrolase | H2O + Cellulose <=> cellobiose + Cellulose | intracellular | 3.2.1.4, 3.2.1.91 | PXO_03298 or PXO_03299 or PXO_03301 or PXO_04151 | -
MNXR14817_i: D-xylose xylohydrolase | H2O + 1,4-beta-D-Xylan <=> D-xylose + 1,4-beta-D-Xylan | intracellular | 3.2.1.37 | PXO_03261 or PXO_03855 | -